Cardiolipin Biosynthesis CL(18:1(11Z)/18:2(9Z,12Z)/18:3(9Z,12Z,15Z)/20:0) (SMP0081798, PW082814)

Organism: Arabidopsis thaliana
Category: Metabolite Pathway / Metabolic

Reactions and transport:
1. NADH + Dihydroxyacetone phosphate + Hydrogen Ion => NAD + Glycerol 3-phosphate; catalyst: Glycerol-3-phosphate dehydrogenase [NAD(+)], chloroplastic (DHAPRD)
2. Glycerol 3-phosphate + cis-Vaccenoyl-CoA => Coenzyme A + LPA(18:1(11Z)/0:0); catalyst: glycerol-3-phosphate acyltransferase 1 (GPAT1)
3. Linoleoyl-CoA + LPA(18:1(11Z)/0:0) => Coenzyme A + PA(18:1(11Z)/18:2(9Z,12Z)); catalyst: 1-acyl-sn-glycerol-3-phosphate acyltransferase 3 (LPAT3)
4. Transport: PA(18:1(11Z)/18:2(9Z,12Z)) [Mitochondrial Outer Membrane] => PA(18:1(11Z)/18:2(9Z,12Z)) [Mitochondrial Inner Membrane]
5. PA(18:1(11Z)/18:2(9Z,12Z)) + Cytidine triphosphate => CDP-DG(18:1(11Z)/18:2(9Z,12Z)) + Pyrophosphate; catalyst: Phosphatidate cytidylyltransferase 1 (CDS1); EC 2.7.7.41
6. CDP-DG(18:1(11Z)/18:2(9Z,12Z)) + Glycerol 3-phosphate => Cytidine monophosphate + PGP(18:1(11Z)/18:2(9Z,12Z)); catalyst: CDP-diacylglycerol--glycerol-3-phosphate 3-phosphatidyltransferase 1, chloroplastic (PGP1); EC 2.7.8.5
7. PGP(18:1(11Z)/18:2(9Z,12Z)) + Water => PG(18:1(11Z)/18:2(9Z,12Z)) + Phosphate; catalyst: Putative dual specificity protein phosphatase DSP8 (AT2G35680)
8. CDP-DG(18:3(9Z,12Z,15Z)/20:0) + PG(18:1(11Z)/18:2(9Z,12Z)) => Cytidine monophosphate + CL(18:1(11Z)/18:2(9Z,12Z)/18:3(9Z,12Z,15Z)/20:0); catalyst: Cardiolipin synthase (CMP-forming), mitochondrial (CLS)

Linked pathways:
Glycolysis via Dihydroxyacetone phosphate

Proteins:
Cardiolipin synthase (CMP-forming), mitochondrial (CLS, Q93YW7); Phosphatidate cytidylyltransferase 1 (CDS1, O04928); 1-acyl-sn-glycerol-3-phosphate acyltransferase 3 (LPAT3, Q9SYC8); Putative dual specificity protein phosphatase DSP8 (AT2G35680, Q9ZQP1); glycerol-3-phosphate acyltransferase 1 (GPAT1, Q9SHJ5); CDP-diacylglycerol--glycerol-3-phosphate 3-phosphatidyltransferase 1, chloroplastic (PGP1, O80952); Glycerol-3-phosphate dehydrogenase [NAD(+)] 1, chloroplastic (DHAPRD, Q9SCX9)

Metabolites:
CDP-DG(18:1(11Z)/18:2(9Z,12Z)); CDP-DG(18:3(9Z,12Z,15Z)/20:0); CL(18:1(11Z)/18:2(9Z,12Z)/18:3(9Z,12Z,15Z)/20:0); Coenzyme A; Cytidine monophosphate; Cytidine triphosphate; Dihydroxyacetone phosphate; Glycerol 3-phosphate; Hydrogen Ion; LPA(18:1(11Z)/0:0); Linoleoyl-CoA; NAD; NADH; PA(18:1(11Z)/18:2(9Z,12Z)); PG(18:1(11Z)/18:2(9Z,12Z)); PGP(18:1(11Z)/18:2(9Z,12Z)); Phosphate; Pyrophosphate; Water; cis-Vaccenoyl-CoA

Summary:
Cardiolipin (CL) is an important component of the inner mitochondrial membrane, and it is essential for the optimal function of numerous enzymes that are involved in mitochondrial energy metabolism (Wikipedia). Cardiolipin biosynthesis occurs mainly in the mitochondria. All membrane-localized enzymes are coloured dark green in the image. First, dihydroxyacetone phosphate (or glycerone phosphate) from glycolysis is used by the chloroplastic enzyme glycerol-3-phosphate dehydrogenase [NAD(+)] to synthesize sn-glycerol 3-phosphate. Second, the mitochondrial enzyme glycerol-3-phosphate acyltransferase esterifies an acyl-group to the sn-1 position of sn-glycerol 3-phosphate to form 1-acyl-sn-glycerol 3-phosphate (lysophosphatidic acid or LPA). Third, the enzyme 1-acyl-sn-glycerol-3-phosphate acyltransferase converts LPA into phosphatidic acid (PA or 1,2-diacyl-sn-glycerol 3-phosphate) by esterifying an acyl-group to the sn-2 position of the glycerol backbone. PA is then transferred to the inner mitochondrial membrane to continue cardiolipin synthesis. Fourth, magnesium-dependent phosphatidate cytidylyltransferase catalyzes the conversion of PA into CDP-diacylglycerol. Fifth, CDP-diacylglycerol--glycerol-3-phosphate 3-phosphatidyltransferase synthesizes phosphatidylglycerophosphate (PGP). Sixth, phosphatidylglycerophosphatase and protein-tyrosine phosphatase dephosphorylates PGP to form phosphatidylglycerol (PG). Last, cardiolipin synthase catalyzes the synthesis of cardiolipin by transferring a phosphatidyl group from a second CDP-diacylglycerol to PG. It requires a divalent metal cation cofactor.

References:
PMID 22409430, PMID 22303259, PMID 9628582, PMID 27862469, PMID 14593172, PMID 12897259, PMID 11130712, PMID 14993207, PMID 9085581, PMID 12068104, PMID 10617197